Pathway: beta-Alanine metabolism - Bartonella sp. WD16.2
KEGG pathway barw00410
Organism: Bartonella sp. WD16.2 (Prokaryotes > Bacteria > Alphaproteobacteria > Bartonella)
The steps and any description are KEGG's general ones. This genome's genes are matched to them by orthology.
Class: Metabolism > Metabolism of other amino acids

[Reactions]
- beta-Alanine => Pantothenate. ATP + (R)-Pantoate + beta-Alanine <=> AMP + Diphosphate + Pantothenate (R02473, EC 6.3.2.1). Catalysed by pantoate--beta-alanine ligase: BWD162_003230.
- 3-Aminopropanal => beta-Alanine. 3-Aminopropanal + NAD+ + H2O <=> beta-Alanine + NADH + H+ (R00904, EC 1.2.1.3). Catalysed by aldehyde dehydrogenase (NAD+): BWD162_001250.
- 4-Aminobutyraldehyde => 4-Aminobutanoate. 4-Aminobutyraldehyde + NAD+ + H2O <=> 4-Aminobutanoate + NADH + H+ (R02549, EC 1.2.1.3). Catalysed by aldehyde dehydrogenase (NAD+): BWD162_001250.
